# Butanoate metabolism - Lactococcus lactis subsp. lactis IO-1
KEGG pathway lls00650
Organism: Lactococcus lactis subsp. lactis IO-1 (Prokaryotes > Bacteria > Bacilli > Lactococcus)
The steps and any description are KEGG's general ones. This genome's genes are matched to them by orthology.
Class: Metabolism > Carbohydrate metabolism

Reactions:
* Acetyl-CoA <=> Acetoacetyl-CoA. 2 Acetyl-CoA <=> CoA + Acetoacetyl-CoA (R00238, EC 2.3.1.9). Catalysed by acetyl-CoA C-acetyltransferase: fadA (lilo_1766), thiL (lilo_1495).
* Acetoacetyl-CoA + Acetyl-CoA => (S)-3-Hydroxy-3-methylglutaryl-CoA. (S)-3-Hydroxy-3-methylglutaryl-CoA + CoA <=> Acetyl-CoA + H2O + Acetoacetyl-CoA (R01978, EC 2.3.3.10). Catalysed by hydroxymethylglutaryl-CoA synthase: hmcM (lilo_1496).
* Pyruvate => Acetyl-CoA. Acetyl-CoA + Formate <=> CoA + Pyruvate (R00212, EC 2.3.1.54). Catalysed by formate C-acetyltransferase: pfl (lilo_0532).
* Pyruvate => (S)-2-Acetolactate. (S)-2-Acetolactate + CO2 <=> 2 Pyruvate (R00226, EC 2.2.1.6). Catalysed by acetolactate synthase I/II/III large subunit: als (lilo_1086), ilvB (lilo_1113); acetolactate synthase I/III small subunit: ilvN (lilo_1114).
* (S)-2-Acetolactate => (R)-Acetoin. (S)-2-Acetolactate <=> (R)-Acetoin + CO2 (R02948, EC 4.1.1.5). Catalysed by acetolactate decarboxylase: aldC (lilo_1010), aldB (lilo_1117).
* (R)-Acetoin <=> (R,R)-Butane-2,3-diol. (R,R)-Butane-2,3-diol + NAD+ <=> (R)-Acetoin + NADH + H+ (R02946, EC 1.1.1.4). Catalysed by (R,R)-butanediol dehydrogenase / meso-butanediol dehydrogenase / diacetyl reductase: butB (lilo_0847); meso-butanediol dehydrogenase / (S,S)-butanediol dehydrogenase / diacetyl reductase: butA (lilo_0848).
* Diacetyl => (R)-Acetoin. (R)-Acetoin + NAD+ <=> Diacetyl + NADH + H+ (R02855, EC 1.1.1.303). Catalysed by (R,R)-butanediol dehydrogenase / meso-butanediol dehydrogenase / diacetyl reductase: butB; meso-butanediol dehydrogenase / (S,S)-butanediol dehydrogenase / diacetyl reductase: butA.
* Diacetyl => (S)-Acetoin. Diacetyl + NADH + H+ <=> (S)-Acetoin + NAD+ (R09078, EC 1.1.1.304). Catalysed by meso-butanediol dehydrogenase / (S,S)-butanediol dehydrogenase / diacetyl reductase: butA.
* (S)-Acetoin <=> (S,S)-Butane-2,3-diol. (S,S)-Butane-2,3-diol + NAD+ <=> (S)-Acetoin + NADH + H+ (R03707, EC 1.1.1.76). Catalysed by meso-butanediol dehydrogenase / (S,S)-butanediol dehydrogenase / diacetyl reductase: butA.
* Pyruvate => Acetyl-CoA. 2 Reduced ferredoxin + Acetyl-CoA + CO2 + 2 H+ <=> 2 Oxidized ferredoxin + Pyruvate + CoA (R01196, EC 1.2.7.1). Catalysed by pyruvate-ferredoxin/flavodoxin oxidoreductase: nifJ (lilo_0387).
* Butanal => Butanoyl-CoA. Butanal + CoA + NAD+ <=> Butanoyl-CoA + NADH + H+ (R01172, EC 1.2.1.10). Catalysed by acetaldehyde dehydrogenase / alcohol dehydrogenase: adhE (lilo_2129).
* meso-2,3-Butanediol <=> (S)-Acetoin. meso-2,3-Butanediol + NAD+ <=> (S)-Acetoin + NADH + H+ (R10504, EC 1.1.1.-). Catalysed by (R,R)-butanediol dehydrogenase / meso-butanediol dehydrogenase / diacetyl reductase: butB.
* meso-2,3-Butanediol <=> (R)-Acetoin. meso-2,3-Butanediol + NAD+ <=> (R)-Acetoin + NADH + H+ (R10505, EC 1.1.1.-). Catalysed by meso-butanediol dehydrogenase / (S,S)-butanediol dehydrogenase / diacetyl reductase: butA.
